Path2Models BMID000000142803: Butanoate metabolism
Organism: Candidatus Kinetoplastibacterium desouzaii TCC079E
3 reactions and 6 genes.
The model assigns no subsystems; reactions are grouped by the KEGG pathway of their KEGG reaction, so a group may be only a fragment of its pathway. Arrows are two-way because the pipeline did not curate directions.

1. pyruvate:pyruvate acetaldehydetransferase (decarboxylating) (MNXR392_i), EC 2.2.1.6, 4.1.3.18
   H(+) + 2 pyruvate <=> CO(2) + 2-acetyllactate  (intracellular)
   Genes: CDSE_0804 or CDSE_0805

2. pyruvate:ferredoxin 2-oxidoreductase (CoA-acetylating) (MNXR56605_i), EC 1.2.7.-, 1.2.7.1
   H(+) + CO(2) + reduced ferredoxin + acetyl-CoA(4-) <=> CoA + oxidized ferredoxin + pyruvate  (intracellular)
   Genes: CDSE_0547 or CDSE_0548 or CDSE_0549 or CDSE_0710

3. Acetyl-CoA:formate C-acetyltransferase (MNXR4175_i), EC 1.97.1.4, 2.3.1.54
   CoA + pyruvate <=> acetyl-CoA(4-) + formate  (intracellular)
   Genes: CDSE_0547 or CDSE_0548 or CDSE_0549 or CDSE_0710

Genes: CDSE_0804, CDSE_0805, CDSE_0547, CDSE_0548, CDSE_0549, CDSE_0710